Ubiquinone and other terpenoid-quinone biosynthesis in Eubacterium ramulus ATCC 29099
Subsystem of AGORA2 Eubacterium ramulus ATCC 29099, a genome-scale metabolic model of Eubacterium ramulus ATCC 29099, version 2.01. It holds 13 reactions and 1 gene.

- 4-hydroxybenzoate + all-trans-Octaprenyl diphosphate → 3-Octaprenyl-4-hydroxybenzoate + Diphosphate in the cytosol. Hydroxybenzoate octaprenyltransferase (EC 2.5.1.39), no gene assigned. MetaNetX MNXR55621.
- 3-Octaprenyl-4-hydroxybenzoate + proton → 2-Octaprenylphenol + Carbon dioxide in the cytosol. Octaprenyl-hydroxybenzoate decarboxylase (EC 4.1.1.-), no gene assigned. MetaNetX MNXR3978.
- 2-Octaprenylphenol + proton + Nicotinamide adenine dinucleotide phosphate - reduced + O2 → 2-Octaprenyl-6-hydroxyphenol + Water + Nicotinamide adenine dinucleotide phosphate in the cytosol. R04987 (EC 1.14.13.-), encoded by g.208433.CDS.1921. MetaNetX MNXR15867.
- 2-Octaprenyl-6-hydroxyphenol + S-Adenosyl-L-methionine → 2-Octaprenyl-6-methoxyphenol + S-Adenosyl-L-homocysteine + proton in the cytosol. 2-octaprenyl-6-hydroxyphenol methylase (EC 2.1.1.222, 2.1.1.64), no gene assigned. MetaNetX MNXR3953.
- 2-Octaprenyl-6-methoxyphenol + 2 ATP + 3 Water + Nicotinamide adenine dinucleotide → 2-Octaprenyl-6-methoxy-1,4-benzoquinol + 2 ADP + 3 proton + Nicotinamide adenine dinucleotide - reduced + 2 hydrogenphosphate in the cytosol. 2-octaprenyl-6-methoxyphenol hydroxylase (anaerobic) (EC 1.14.13.-), no gene assigned.
- 2-Octaprenyl-6-methoxy-1,4-benzoquinol + S-Adenosyl-L-methionine → 2-Octaprenyl-3-methyl-6-methoxy- 1,4-benzoquinol + S-Adenosyl-L-homocysteine + proton in the cytosol. 2-Octaprenyl-6-methoxy-benzoquinol methylase (EC 2.1.1.201), no gene assigned. MetaNetX MNXR69584.
- 2-Octaprenyl-3-methyl-6-methoxy- 1,4-benzoquinol + 2 ATP + 3 Water + Nicotinamide adenine dinucleotide → 2-Octaprenyl-3-methyl-5-hydroxy-6-methoxy-1,4-benzoquinol + 2 ADP + 3 proton + Nicotinamide adenine dinucleotide - reduced + 2 hydrogenphosphate in the cytosol. 2-Octaprenyl-3-methyl-6-methoxy-1,4-benzoquinol hydroxylase (anaerobic) (EC 1.14.13.-), no gene assigned. MetaNetX MNXR69587.
- 2-Octaprenyl-3-methyl-5-hydroxy-6-methoxy-1,4-benzoquinol + S-Adenosyl-L-methionine → S-Adenosyl-L-homocysteine + proton + Ubiquinol-8 in the cytosol. 3-Dimethylubiquinonol 3-methyltransferase (EC 2.1.1.64), no gene assigned. MetaNetX MNXR1632.
- S-Adenosyl-L-homocysteine + proton + Menaquinone 7 → 2-Demethylmenaquinone 7 + S-Adenosyl-L-methionine in the cytosol. S-adenosylmethione:2-demthylmenaquinone methyltransferase (menaquinone 7), reversed (EC 2.1.1.163), no gene assigned. MetaNetX MNXR81103.
- 2-Demethylmenaquinone 7 + Carbon dioxide + Nicotinamide adenine dinucleotide - reduced + Diphosphate → 1,4-Dihydroxy-2-naphthoate + all-trans-Heptaprenyl diphosphate + Nicotinamide adenine dinucleotide in the cytosol. 1,4-dihydroxy-2-naphthoate polyprenyltransferase (EC 2.5.1.74), no gene assigned. MetaNetX MNXR79883.
- 1,4-Dihydroxy-2-naphthoate + proton + all-trans-Octaprenyl diphosphate → 2-Demethylmenaquinol 8 + Carbon dioxide + Diphosphate in the cytosol. 1,4-dihydroxy-2-naphthoate octaprenyltransferase (EC 2.5.1.74), no gene assigned. MetaNetX MNXR55224.
- 2-Demethylmenaquinone 8 + S-Adenosyl-L-methionine ⇌ S-Adenosyl-L-homocysteine + proton + Menaquinone 8 in the cytosol. S-adenosylmethione:2-demthylmenaquinone methyltransferase (menaquinone 8), no gene assigned. MetaNetX MNXR68360.
- 2-Octaprenylphenol + 2 ATP + 3 Water + Nicotinamide adenine dinucleotide → 2-Octaprenyl-6-hydroxyphenol + 2 ADP + 3 proton + Nicotinamide adenine dinucleotide - reduced + 2 hydrogenphosphate in the cytosol. 2-Octaprenylphenol hydroxylase (anaerobic), no gene assigned. MetaNetX MNXR3981.